# Metabolic pathways - Photobacterium damselae subsp. damselae (part 4 of 8)
KEGG pathway pds01100
Organism: Photobacterium damselae subsp. damselae (Prokaryotes > Bacteria > other Gammaproteobacteria > Photobacterium)
Derived from the reference map by orthology, which does not show that the pathway is active here.

Galactose degradation, Leloir pathway, galactose => alpha-D-glucose-1P (module M00632, complete in this genome):
Step 2: alpha-D-Galactose <=> alpha-D-Galactose 1-phosphate. ATP + alpha-D-Galactose <=> ADP + alpha-D-Galactose 1-phosphate (R01092, EC 2.7.1.6). Catalysed by galactokinase: CAY62_19325.
Step 3: alpha-D-Galactose 1-phosphate + UDP-glucose <=> UDP-alpha-D-galactose + D-Glucose 1-phosphate. UDP-glucose + alpha-D-Galactose 1-phosphate <=> D-Glucose 1-phosphate + UDP-alpha-D-galactose (R00955, EC 2.7.7.12). Catalysed by UDPglucose--hexose-1-phosphate uridylyltransferase: CAY62_19320.
Step 4: UDP-alpha-D-galactose <=> UDP-glucose. UDP-glucose <=> UDP-alpha-D-galactose (R00291, EC 5.1.3.2). Catalysed by UDP-glucose 4-epimerase: CAY62_15930, CAY62_19315.

Leucine biosynthesis, 2-oxoisovalerate => 2-oxoisocaproate (module M00432, complete in this genome):
Step 1: 3-Methyl-2-oxobutanoic acid + Acetyl-CoA <=> alpha-Isopropylmalate. alpha-Isopropylmalate + CoA <=> Acetyl-CoA + 3-Methyl-2-oxobutanoic acid + H2O (R01213, EC 2.3.3.13). Catalysed by 2-isopropylmalate synthase: CAY62_01305.
Step 2: alpha-Isopropylmalate => (2R,3S)-3-Isopropylmalate. alpha-Isopropylmalate <=> 2-Isopropylmaleate + H2O (R03968, EC 4.2.1.33). Catalysed by 3-isopropylmalate/(R)-2-methylmalate dehydratase large subunit: CAY62_01295; 3-isopropylmalate/(R)-2-methylmalate dehydratase small subunit: CAY62_01290. Then: (2R,3S)-3-Isopropylmalate <=> 2-Isopropylmaleate + H2O (R04001, EC 4.2.1.33). Catalysed by 3-isopropylmalate/(R)-2-methylmalate dehydratase large subunit: CAY62_01295; 3-isopropylmalate/(R)-2-methylmalate dehydratase small subunit: CAY62_01290.
Step 3: (2R,3S)-3-Isopropylmalate <=> 4-Methyl-2-oxopentanoate. (2R,3S)-3-Isopropylmalate + NAD+ <=> (2S)-2-Isopropyl-3-oxosuccinate + NADH + H+ (R04426, EC 1.1.1.85). Catalysed by 3-isopropylmalate dehydrogenase: CAY62_01300. Then: 4-Methyl-2-oxopentanoate + CO2 <=> (2S)-2-Isopropyl-3-oxosuccinate (R01652). Non-enzymatic.

Fatty acid biosynthesis, initiation (module M00082, complete in this genome):
Step 1: Acetyl-CoA <=> Malonyl-CoA. ATP + Acetyl-CoA + HCO3- <=> ADP + Orthophosphate + Malonyl-CoA (R00742, EC 6.4.1.2). Catalysed by acetyl-CoA carboxylase, biotin carboxylase subunit: CAY62_00590; acetyl-CoA carboxylase carboxyl transferase subunit alpha: CAY62_11020; acetyl-CoA carboxylase carboxyl transferase subunit beta: CAY62_09760; acetyl-CoA carboxylase biotin carboxyl carrier protein: CAY62_00595.
Step 2: Malonyl-CoA <=> Malonyl-[acyl-carrier protein]. Malonyl-CoA + Acyl-carrier protein <=> CoA + Malonyl-[acyl-carrier protein] (R01626, EC 2.3.1.39). Catalysed by [acyl-carrier-protein] S-malonyltransferase: CAY62_08945.
Step 3: From the substrate of step 1: Acetyl-CoA <=> Acetyl-[acyl-carrier protein]. Reaction R01624. No gene is listed for this step.
Step 4: Acetyl-[acyl-carrier protein] + Malonyl-[acyl-carrier protein] <=> Acetoacetyl-[acp]. Reaction R04355 (CAY62_09800, CAY62_08930), as in step 1 of module M00083.
Alternative to steps 3-4: Acetyl-CoA + Malonyl-[acyl-carrier protein] <=> Acetoacetyl-[acp]. Acetyl-CoA + Malonyl-[acyl-carrier protein] <=> Acetoacetyl-[acp] + CoA + CO2 (R10707, EC 2.3.1.180). Catalysed by 3-oxoacyl-[acyl-carrier-protein] synthase III: CAY62_08950; acetoacetyl-[acyl-carrier protein] synthase: CAY62_14870.

Pyruvate oxidation, pyruvate => acetyl-CoA (module M00307, complete in this genome):
Step 1: Pyruvate + Thiamin diphosphate => 2-(alpha-Hydroxyethyl)thiamine diphosphate. Pyruvate + Thiamin diphosphate <=> 2-(alpha-Hydroxyethyl)thiamine diphosphate + CO2 (R00014, EC 1.2.4.1, 2.2.1.6). Catalysed by pyruvate dehydrogenase E1 component: CAY62_12205; acetolactate synthase I/II/III large subunit: CAY62_01320, CAY62_05020, CAY62_14370; acetolactate synthase I/III small subunit: CAY62_01325; acetolactate synthase II small subunit: CAY62_14365.
Step 2: 2-(alpha-Hydroxyethyl)thiamine diphosphate + Enzyme N6-(lipoyl)lysine <=> [Dihydrolipoyllysine-residue acetyltransferase] S-acetyldihydrolipoyllysine + Thiamin diphosphate (R03270, EC 1.2.4.1). Catalysed by pyruvate dehydrogenase E1 component: CAY62_12205.
Step 3: [Dihydrolipoyllysine-residue acetyltransferase] S-acetyldihydrolipoyllysine => Acetyl-CoA + Enzyme N6-(dihydrolipoyl)lysine. Acetyl-CoA + Enzyme N6-(dihydrolipoyl)lysine <=> CoA + [Dihydrolipoyllysine-residue acetyltransferase] S-acetyldihydrolipoyllysine (R02569, EC 2.3.1.12). Catalysed by pyruvate dehydrogenase E2 component (dihydrolipoyllysine-residue acetyltransferase): aceF (CAY62_12200).
Alternative to steps 1-3: Pyruvate <=> Acetyl-CoA. Pyruvate + CoA + NAD+ <=> Acetyl-CoA + CO2 + NADH + H+ (R00209, EC 1.2.1.104). Catalysed by pyruvate dehydrogenase E1 component: CAY62_12205; dihydrolipoyl dehydrogenase: CAY62_12195, CAY62_13200; pyruvate dehydrogenase E2 component (dihydrolipoyllysine-residue acetyltransferase): aceF. Alternatively: 2 Reduced ferredoxin + Acetyl-CoA + CO2 + 2 H+ <=> 2 Oxidized ferredoxin + Pyruvate + CoA (R01196, EC 1.2.7.1). Catalysed by pyruvate-ferredoxin/flavodoxin oxidoreductase: CAY62_09400. Alternatively: Pyruvate + CoA + Oxidized flavodoxin <=> Acetyl-CoA + CO2 + Reduced flavodoxin (R10866, EC 1.2.8.1). Catalysed by pyruvate-ferredoxin/flavodoxin oxidoreductase: CAY62_09400.
Step 4: Enzyme N6-(dihydrolipoyl)lysine <=> Enzyme N6-(lipoyl)lysine. Reaction R07618 (CAY62_12195, CAY62_13200), as in step 6 of module M00009.

dTDP-L-Rha biosynthesis, Glc-1P => dTDP-L-Rha (module M00793, complete in this genome):
Step 1: D-Glucose 1-phosphate <=> dTDP-glucose. dTTP + D-Glucose 1-phosphate <=> Diphosphate + dTDP-glucose (R02328, EC 2.7.7.24). Catalysed by glucose-1-phosphate thymidylyltransferase: CAY62_09855.
Step 2: dTDP-glucose <=> dTDP-4-oxo-6-deoxy-D-glucose. dTDP-glucose <=> dTDP-4-oxo-6-deoxy-D-glucose + H2O (R06513, EC 4.2.1.46). Catalysed by dTDP-glucose 4,6-dehydratase: CAY62_09860.
Step 3: dTDP-4-oxo-6-deoxy-D-glucose <=> dTDP-4-dehydro-beta-L-rhamnose (R06514, EC 5.1.3.13). Catalysed by dTDP-4-dehydrorhamnose 3,5-epimerase: CAY62_09845.
Step 4: dTDP-4-dehydro-beta-L-rhamnose <=> dTDP-L-rhamnose. dTDP-L-rhamnose + NADP+ <=> dTDP-4-dehydro-beta-L-rhamnose + NADPH + H+ (R02777, EC 1.1.1.133). Catalysed by dTDP-4-dehydrorhamnose reductase: CAY62_09850.

Glycogen biosynthesis, glucose-1P => glycogen/starch (module M00854, complete in this genome):
Step 1: D-Glucose 1-phosphate <=> UDP-glucose. UTP + D-Glucose 1-phosphate <=> Diphosphate + UDP-glucose (R00289, EC 2.7.7.9). Catalysed by UTP--glucose-1-phosphate uridylyltransferase: CAY62_09695, CAY62_09835.
Step 2: UDP-glucose <=> Amylose. Reaction R00292. No gene is listed for this step.
Step 3: From the substrate of step 1: D-Glucose 1-phosphate <=> ADP-glucose. ATP + D-Glucose 1-phosphate <=> Diphosphate + ADP-glucose (R00948, EC 2.7.7.27). Catalysed by glucose-1-phosphate adenylyltransferase: CAY62_15190.
Step 4: ADP-glucose <=> Amylose. ADP-glucose + Amylose <=> ADP + Amylose (R02421, EC 2.4.1.21). Catalysed by starch synthase: CAY62_15195.
Step 5: Amylose <=> Starch (R02110, EC 2.4.1.18). Catalysed by 1,4-alpha-glucan branching enzyme: CAY62_15775.

Lipoic acid biosynthesis, plants and bacteria, octanoyl-ACP => dihydrolipoyl-E2/H (module M00881, complete in this genome):
Step 1: Octanoyl-[acp] <=> [Lipoyl-carrier protein E2]-N6-octanoyl-L-lysine. Octanoyl-[acp] + Lipoyl-carrier protein E2 <=> [Lipoyl-carrier protein E2]-N6-octanoyl-L-lysine + Acyl-carrier protein (R12427, EC 2.3.1.181). Catalysed by lipoyl(octanoyl) transferase: CAY62_10710.
Step 2: [Lipoyl-carrier protein E2]-N6-octanoyl-L-lysine <=> Enzyme N6-(dihydrolipoyl)lysine. [Lipoyl-carrier protein E2]-N6-octanoyl-L-lysine + [Fe-S] cluster scaffold protein carrying a [4Fe-4S]2+ cluster + 2 S-Adenosyl-L-methionine + 2 Reduced [2Fe-2S] ferredoxin + 8 H+ <=> Enzyme N6-(dihydrolipoyl)lysine + [Fe-S] cluster scaffold protein + 2 Hydrogen sulfide + 4 Fe2+ + 2 L-Methionine + 2 5'-Deoxyadenosine + 2 Oxidized [2Fe-2S] ferredoxin (R12423, EC 2.8.1.8). Catalysed by lipoyl synthase: CAY62_10715.
Step 3: From the substrate of step 1: Octanoyl-[acp] <=> [Glycine cleavage system H]-N6-octanoyl-L-lysine. Octanoyl-[acp] + Glycine cleavage system H <=> [Glycine cleavage system H]-N6-octanoyl-L-lysine + Acyl-carrier protein (R12428, EC 2.3.1.181). Catalysed by lipoyl(octanoyl) transferase: CAY62_10710.
Step 4: [Glycine cleavage system H]-N6-octanoyl-L-lysine <=> Dihydrolipoylprotein. [Glycine cleavage system H]-N6-octanoyl-L-lysine + [Fe-S] cluster scaffold protein carrying a [4Fe-4S]2+ cluster + 2 S-Adenosyl-L-methionine + 2 Reduced [2Fe-2S] ferredoxin + 8 H+ <=> Dihydrolipoylprotein + [Fe-S] cluster scaffold protein + 2 Hydrogen sulfide + 4 Fe2+ + 2 L-Methionine + 2 5'-Deoxyadenosine + 2 Oxidized [2Fe-2S] ferredoxin (R12424, EC 2.8.1.8). Catalysed by lipoyl synthase: CAY62_10715.

Serine biosynthesis, glycerate-3P => serine (module M00020, complete in this genome):
Step 1: 3-Phospho-D-glycerate <=> 3-Phosphonooxypyruvate. 3-Phospho-D-glycerate + NAD+ <=> 3-Phosphonooxypyruvate + NADH + H+ (R01513, EC 1.1.1.95). Catalysed by D-3-phosphoglycerate dehydrogenase / 2-oxoglutarate reductase: CAY62_11815.
Step 2: 3-Phosphonooxypyruvate <=> O-Phospho-L-serine. O-Phospho-L-serine + 2-Oxoglutarate <=> 3-Phosphonooxypyruvate + L-Glutamate (R04173, EC 2.6.1.52). Catalysed by phosphoserine aminotransferase: CAY62_04900.
Step 3: O-Phospho-L-serine <=> L-Serine. O-Phospho-L-serine + H2O <=> L-Serine + Orthophosphate (R00582, EC 3.1.3.3). Catalysed by phosphoserine phosphatase: CAY62_02220.

Phenylalanine biosynthesis, chorismate => phenylpyruvate => phenylalanine (module M00024, complete in this genome):
Step 1: Chorismate <=> Prephenate (R01715, EC 5.4.99.5). Catalysed by chorismate mutase / prephenate dehydratase: CAY62_11380; chorismate mutase / prephenate dehydrogenase: tyrA (CAY62_11385).
Step 2: Prephenate <=> Phenylpyruvate. Prephenate <=> Phenylpyruvate + H2O + CO2 (R01373, EC 4.2.1.51). Catalysed by chorismate mutase / prephenate dehydratase: CAY62_11380.
Step 3: Phenylpyruvate <=> L-Phenylalanine. L-Phenylalanine + 2-Oxoglutarate <=> Phenylpyruvate + L-Glutamate (R00694, EC 2.6.1.1, 2.6.1.57, 2.6.1.9). Catalysed by aspartate aminotransferase: CAY62_16590; histidinol-phosphate aminotransferase: CAY62_04335; aromatic-amino-acid transaminase: CAY62_05270.

Tyrosine biosynthesis, chorismate => HPP => tyrosine (module M00025, complete in this genome):
Step 1: Chorismate <=> Prephenate. Reaction R01715 (CAY62_11380, tyrA), as in step 1 of module M00024.
Step 2: Prephenate <=> 3-(4-Hydroxyphenyl)pyruvate. Prephenate + NAD+ <=> 3-(4-Hydroxyphenyl)pyruvate + CO2 + NADH + H+ (R01728, EC 1.3.1.12). Catalysed by chorismate mutase / prephenate dehydrogenase: tyrA.
Step 3: 3-(4-Hydroxyphenyl)pyruvate <=> L-Tyrosine. L-Tyrosine + 2-Oxoglutarate <=> 3-(4-Hydroxyphenyl)pyruvate + L-Glutamate (R00734, EC 2.6.1.1, 2.6.1.57, 2.6.1.9). Catalysed by aspartate aminotransferase: CAY62_16590; histidinol-phosphate aminotransferase: CAY62_04335; aromatic-amino-acid transaminase: CAY62_05270.

Proline biosynthesis, glutamate => proline (module M00015, complete in this genome):
Step 1: L-Glutamate <=> L-Glutamyl 5-phosphate. ATP + L-Glutamate <=> ADP + L-Glutamyl 5-phosphate (R00239, EC 2.7.2.11). Catalysed by glutamate 5-kinase: CAY62_03225.
Step 2: L-Glutamyl 5-phosphate <=> L-Glutamate 5-semialdehyde. L-Glutamate 5-semialdehyde + Orthophosphate + NADP+ <=> L-Glutamyl 5-phosphate + NADPH + H+ (R03313, EC 1.2.1.41). Catalysed by glutamate-5-semialdehyde dehydrogenase: CAY62_03230.
Step 3: L-Glutamate 5-semialdehyde <=> (S)-1-Pyrroline-5-carboxylate. L-Glutamate 5-semialdehyde <=> (S)-1-Pyrroline-5-carboxylate + H2O (R03314). Non-enzymatic.
Step 4: (S)-1-Pyrroline-5-carboxylate <=> L-Proline. L-Proline + NADP+ <=> (S)-1-Pyrroline-5-carboxylate + NADPH + H+ (R01251, EC 1.5.1.2). Catalysed by pyrroline-5-carboxylate reductase: CAY62_11905.

Dissimilatory nitrate reduction, nitrate => ammonia (module M00530, complete in this genome):
Step 1: Nitrate <=> Nitrite. Nitrite + Acceptor + H2O <=> Nitrate + Reduced acceptor (R00798, EC 1.7.99.-). Catalysed by nitrate reductase (cytochrome): CAY62_03275; nitrate reductase (cytochrome), electron transfer subunit: CAY62_03280. Alternatively: 2 Ferrocytochrome + Nitrate <=> 2 Ferricytochrome + Nitrite + H2O (R03071, EC 1.9.6.1). Catalysed by nitrate reductase (cytochrome): CAY62_03275.
Step 2: Nitrite <=> Ammonia. Ammonia + 3 NAD+ + 2 H2O <=> Nitrite + 3 NADH + 3 H+ (R00787, EC 1.7.1.15). Catalysed by nitrite reductase (NADH) large subunit: CAY62_17645; nitrite reductase (NADH) small subunit: CAY62_17650.

Phosphatidylethanolamine (PE) biosynthesis, PA => PS => PE (module M00093, complete in this genome):
Step 1: Phosphatidate <=> CDP-diacylglycerol. CTP + Phosphatidate <=> Diphosphate + CDP-diacylglycerol (R01799, EC 2.7.7.41). Catalysed by phosphatidate cytidylyltransferase: CAY62_11075.
Step 2: CDP-diacylglycerol <=> Phosphatidylserine. CDP-diacylglycerol + L-Serine <=> CMP + Phosphatidylserine (R01800, EC 2.7.8.8). Catalysed by CDP-diacylglycerol---serine O-phosphatidyltransferase: pssA (CAY62_00380).
Step 3: Phosphatidylserine <=> Phosphatidylethanolamine. Phosphatidylserine <=> Phosphatidylethanolamine + CO2 (R02055, EC 4.1.1.65). Catalysed by phosphatidylserine decarboxylase: CAY62_00730, CAY62_19805.

Arginine biosynthesis, ornithine => arginine (module M00844, complete in this genome):
Step 1: Carbamoyl phosphate + L-Ornithine <=> L-Citrulline. Carbamoyl phosphate + L-Ornithine <=> Orthophosphate + L-Citrulline (R01398, EC 2.1.3.3). Catalysed by ornithine carbamoyltransferase: CAY62_01505.
Step 2: L-Citrulline + L-Aspartate <=> N-(L-Arginino)succinate. ATP + L-Citrulline + L-Aspartate <=> AMP + Diphosphate + N-(L-Arginino)succinate (R01954, EC 6.3.4.5). Catalysed by argininosuccinate synthase: CAY62_13210.
Step 3: N-(L-Arginino)succinate <=> L-Arginine + Fumarate. N-(L-Arginino)succinate <=> Fumarate + L-Arginine (R01086, EC 4.3.2.1). Catalysed by argininosuccinate lyase / amino-acid N-acetyltransferase: CAY62_13205.

GDP-Man biosynthesis, Fru-6P => GDP-Man (module M01000, complete in this genome):
Step 1: D-Fructose 6-phosphate <=> D-Mannose 6-phosphate. D-Mannose 6-phosphate <=> D-Fructose 6-phosphate (R00772, EC 5.3.1.8). Catalysed by mannose-6-phosphate isomerase: CAY62_10090.
Step 2: D-Mannose 6-phosphate <=> D-Mannose 1-phosphate (R01818, EC 5.4.2.8). Catalysed by phosphomannomutase: CAY62_09990, CAY62_15370.
Step 3: D-Mannose 1-phosphate <=> GDP-mannose. GTP + D-Mannose 1-phosphate <=> Diphosphate + GDP-mannose (R00885, EC 2.7.7.13). Catalysed by mannose-1-phosphate guanylyltransferase: CAY62_09995.

Cysteine biosynthesis, serine => cysteine (module M00021, complete in this genome):
Step 1: L-Serine <=> O-Acetyl-L-serine. L-Serine + Acetyl-CoA <=> O-Acetyl-L-serine + CoA (R00586, EC 2.3.1.30). Catalysed by serine O-acetyltransferase: CAY62_13365.
Step 2: O-Acetyl-L-serine + Hydrogen sulfide <=> L-Cysteine. O-Acetyl-L-serine + Hydrogen sulfide <=> L-Cysteine + Acetate (R00897, EC 2.5.1.47). Catalysed by cysteine synthase: CAY62_03340, CAY62_03780.

C10-C20 isoprenoid biosynthesis, bacteria (module M00364, complete in this genome):
Step 1: Dimethylallyl diphosphate + Isopentenyl diphosphate <=> Geranyl diphosphate. Dimethylallyl diphosphate + Isopentenyl diphosphate <=> Diphosphate + Geranyl diphosphate (R01658, EC 2.5.1.1). Catalysed by farnesyl diphosphate synthase: CAY62_03070.
Step 2: Geranyl diphosphate + Isopentenyl diphosphate <=> trans,trans-Farnesyl diphosphate. Geranyl diphosphate + Isopentenyl diphosphate <=> Diphosphate + trans,trans-Farnesyl diphosphate (R02003, EC 2.5.1.10). Catalysed by farnesyl diphosphate synthase: CAY62_03070.
Step 3: trans,trans-Farnesyl diphosphate + Isopentenyl diphosphate <=> Geranylgeranyl diphosphate. Reaction R02061. No gene is listed for this step.

Glutathione biosynthesis, glutamate => glutathione (module M00118, complete in this genome):
Step 1: L-Glutamate <=> gamma-L-Glutamyl-L-cysteine. ATP + L-Glutamate + L-Cysteine <=> ADP + Orthophosphate + gamma-L-Glutamyl-L-cysteine (R00894, EC 6.3.2.2). Catalysed by glutamate---cysteine ligase: CAY62_11470.
Step 2: gamma-L-Glutamyl-L-cysteine <=> Glutathione. ATP + gamma-L-Glutamyl-L-cysteine + Glycine <=> ADP + Orthophosphate + Glutathione (R00497, EC 6.3.2.3). Catalysed by glutathione synthase: CAY62_11875, CAY62_17150; glutathione synthase: CAY62_17365.

Phosphate acetyltransferase-acetate kinase pathway, acetyl-CoA => acetate (module M00579, complete in this genome):
Step 1: Acetyl-CoA <=> Acetyl phosphate. Acetyl-CoA + Orthophosphate <=> CoA + Acetyl phosphate (R00230, EC 2.3.1.8). Catalysed by phosphate acetyltransferase: CAY62_10255.
Step 2: Acetyl phosphate <=> Acetate. ATP + Acetate <=> ADP + Acetyl phosphate (R00315, EC 2.7.2.1). Catalysed by acetate kinase: CAY62_10250, CAY62_18485.

Proline degradation, proline => glutamate (module M00970, complete in this genome):
Step 1: L-Proline <=> (S)-1-Pyrroline-5-carboxylate. L-Proline + Quinone <=> (S)-1-Pyrroline-5-carboxylate + Hydroquinone (R01253, EC 1.5.5.2). Catalysed by RHH-type transcriptional regulator, proline utilization regulon repressor / proline dehydrogenase / delta 1-pyrroline-5-carboxylate dehydrogenase: CAY62_18255.
Step 2: (S)-1-Pyrroline-5-carboxylate <=> L-Glutamate 5-semialdehyde. L-Glutamate 5-semialdehyde <=> (S)-1-Pyrroline-5-carboxylate + H2O (R03314). Non-enzymatic.
Step 3: L-Glutamate 5-semialdehyde <=> L-Glutamate. L-Glutamate 5-semialdehyde + NADP+ + H2O <=> L-Glutamate + NADPH + H+ (R13148, EC 1.2.1.88). Catalysed by RHH-type transcriptional regulator, proline utilization regulon repressor / proline dehydrogenase / delta 1-pyrroline-5-carboxylate dehydrogenase: CAY62_18255.

GDP-L-Fuc biosynthesis, GDP-Man => GDP-L-Fuc (module M01016, complete in this genome):
Step 1: GDP-mannose <=> GDP-4-dehydro-6-deoxy-D-mannose. GDP-mannose <=> GDP-4-dehydro-6-deoxy-D-mannose + H2O (R00888, EC 4.2.1.47). Catalysed by GDPmannose 4,6-dehydratase: CAY62_10010.
Step 2: GDP-4-dehydro-6-deoxy-D-mannose <=> GDP-L-fucose. GDP-L-fucose + NADP+ <=> GDP-4-dehydro-6-deoxy-D-mannose + NADPH + H+ (R05692, EC 1.1.1.271). Catalysed by GDP-L-fucose synthase: CAY62_10005.

UDP-GlcA/GalA biosynthesis, UDP-Glc => UDP-GlcA => UDP-GalA (module M00999, complete in this genome):
Step 1: UDP-glucose <=> UDP-glucuronate. UDP-glucose + H2O + 2 NAD+ <=> UDP-glucuronate + 2 NADH + 2 H+ (R00286, EC 1.1.1.22). Catalysed by UDPglucose 6-dehydrogenase: CAY62_09790.
Step 2: UDP-glucuronate <=> UDP-D-galacturonate (R01385, EC 5.1.3.6). Catalysed by UDP-glucuronate 4-epimerase: CAY62_13480.

Reductive pentose phosphate cycle (Calvin cycle) (module M00165, partly present):
Step 1: CO2 + D-Ribulose 1,5-bisphosphate <=> 3-Phospho-D-glycerate. Reaction R00024. No gene is listed for this step.
Step 2: 3-Phospho-D-glycerate <=> 3-Phospho-D-glyceroyl phosphate. Reaction R01512 (CAY62_11840), as in step 4 of module M00003.
Step 3: 3-Phospho-D-glyceroyl phosphate <=> D-Glyceraldehyde 3-phosphate. Reaction R01061 (CAY62_09495), as in step 5 of module M00003.
Step 4: D-Glyceraldehyde 3-phosphate <=> Glycerone phosphate. Reaction R01015 (CAY62_13335), as in step 6 of module M00003.
Step 5: D-Glyceraldehyde 3-phosphate + Glycerone phosphate <=> D-Fructose 1,6-bisphosphate. Reaction R01068 (CAY62_11835), as in step 7 of module M00003.
Step 6: D-Fructose 1,6-bisphosphate <=> D-Fructose 6-phosphate. Reaction R00762 (CAY62_13315, CAY62_01145), as in step 8 of module M00003.
Step 7: D-Fructose 6-phosphate + D-Glyceraldehyde 3-phosphate <=> D-Erythrose 4-phosphate + D-Xylulose 5-phosphate. Reaction R01067 (CAY62_11850, CAY62_18855), as in step 8 of module M00004.
Step 8: D-Erythrose 4-phosphate + Glycerone phosphate <=> Sedoheptulose 1,7-bisphosphate. Sedoheptulose 1,7-bisphosphate <=> Glycerone phosphate + D-Erythrose 4-phosphate (R01829, EC 4.1.2.13). Catalysed by fructose-bisphosphate aldolase, class II: CAY62_11835.
Step 9: From the product of step 7: D-Erythrose 4-phosphate + D-Fructose 6-phosphate <=> Sedoheptulose 7-phosphate + D-Glyceraldehyde 3-phosphate. Reaction R08575 (CAY62_18860), as in step 7 of module M00004.
Step 10: From the product of step 8: Sedoheptulose 1,7-bisphosphate <=> Sedoheptulose 7-phosphate. Reaction R01845. No gene is listed for this step.
Step 11: Sedoheptulose 7-phosphate + D-Glyceraldehyde 3-phosphate <=> D-Ribose 5-phosphate + D-Xylulose 5-phosphate. Reaction R01641 (CAY62_11850, CAY62_18855), as in step 6 of module M00004.
Step 12: D-Ribose 5-phosphate <=> D-Ribulose 5-phosphate. Reaction R01056 (CAY62_11810), as in step 5 of module M00004.
Step 13: From the product of step 11: D-Xylulose 5-phosphate <=> D-Ribulose 5-phosphate. Reaction R01529 (CAY62_13115), as in step 4 of module M00004.
Step 14: D-Ribulose 5-phosphate <=> D-Ribulose 1,5-bisphosphate. ATP + D-Ribulose 5-phosphate <=> ADP + D-Ribulose 1,5-bisphosphate (R01523, EC 2.7.1.19). Catalysed by phosphoribulokinase: CAY62_13055.

Tetrahydrofolate biosynthesis, GTP => THF (module M00126, partly present):
Step 1: GTP <=> Formamidopyrimidine nucleoside triphosphate. GTP + H2O <=> Formamidopyrimidine nucleoside triphosphate (R00428, EC 3.5.4.16). Catalysed by GTP cyclohydrolase IA: CAY62_07280.
Step 2: Formamidopyrimidine nucleoside triphosphate <=> 2,5-Diaminopyrimidine nucleoside triphosphate. Formamidopyrimidine nucleoside triphosphate + H2O <=> 2,5-Diaminopyrimidine nucleoside triphosphate + Formate (R05046, EC 3.5.4.16). Catalysed by GTP cyclohydrolase IA: CAY62_07280.
Step 3: 2,5-Diaminopyrimidine nucleoside triphosphate <=> 2,5-Diamino-6-(5'-triphosphoryl-3',4'-trihydroxy-2'-oxopentyl)-amino-4-oxopyrimidine (R05048, EC 3.5.4.16). Catalysed by GTP cyclohydrolase IA: CAY62_07280.
Step 4: 2,5-Diamino-6-(5'-triphosphoryl-3',4'-trihydroxy-2'-oxopentyl)-amino-4-oxopyrimidine <=> 7,8-Dihydroneopterin 3'-triphosphate. 7,8-Dihydroneopterin 3'-triphosphate + H2O <=> 2,5-Diamino-6-(5'-triphosphoryl-3',4'-trihydroxy-2'-oxopentyl)-amino-4-oxopyrimidine (R04639, EC 3.5.4.16). Catalysed by GTP cyclohydrolase IA: CAY62_07280.
Step 5: 7,8-Dihydroneopterin 3'-triphosphate <=> Dihydroneopterin phosphate. Reaction R04638. No gene is listed for this step.
Step 6: Dihydroneopterin phosphate <=> 7,8-Dihydroneopterin. Reaction R04621. No gene is listed for this step.
Step 7: 7,8-Dihydroneopterin <=> 6-(Hydroxymethyl)-7,8-dihydropterin. 7,8-Dihydroneopterin <=> Glycolaldehyde + 6-(Hydroxymethyl)-7,8-dihydropterin (R03504, EC 4.1.2.25). Catalysed by 7,8-dihydroneopterin aldolase/epimerase/oxygenase: CAY62_01375.
Step 8: 6-(Hydroxymethyl)-7,8-dihydropterin <=> 6-Hydroxymethyl-7,8-dihydropterin diphosphate. ATP + 6-(Hydroxymethyl)-7,8-dihydropterin <=> AMP + 6-Hydroxymethyl-7,8-dihydropterin diphosphate (R03503, EC 2.7.6.3). Catalysed by 2-amino-4-hydroxy-6-hydroxymethyldihydropteridine diphosphokinase: CAY62_01380, CAY62_12080.
Step 9: From the product of step 7: 6-(Hydroxymethyl)-7,8-dihydropterin <=> Dihydropteroate. 6-(Hydroxymethyl)-7,8-dihydropterin + 4-Aminobenzoate <=> Dihydropteroate + H2O (R03066, EC 2.5.1.15). Catalysed by dihydropteroate synthase: CAY62_02055.
Step 10: From the product of step 8: 6-Hydroxymethyl-7,8-dihydropterin diphosphate <=> Dihydropteroate. 6-Hydroxymethyl-7,8-dihydropterin diphosphate + 4-Aminobenzoate <=> Diphosphate + Dihydropteroate (R03067, EC 2.5.1.15). Catalysed by dihydropteroate synthase: CAY62_02055.
Step 11: Dihydropteroate <=> Dihydrofolate. ATP + Dihydropteroate + L-Glutamate <=> ADP + Orthophosphate + Dihydrofolate (R02237, EC 6.3.2.12, 6.3.2.17). Catalysed by dihydrofolate synthase / folylpolyglutamate synthase: CAY62_09755.
Step 12: Dihydrofolate <=> Tetrahydrofolate. Tetrahydrofolate + NAD+ <=> Dihydrofolate + NADH + H+ (R00936, EC 1.5.1.3). Catalysed by dihydrofolate reductase: CAY62_01220. Alternatively: Tetrahydrofolate + NADP+ <=> Dihydrofolate + NADPH + H+ (R00939, EC 1.5.1.3). Catalysed by dihydrofolate reductase: CAY62_01220.

Glycolysis (Embden-Meyerhof pathway), glucose => pyruvate (module M00001, partly present):
Step 1: alpha-D-Glucose <=> alpha-D-Glucose 6-phosphate. Reaction R01786 or R02189 or R09085. No gene is listed for this step.
Step 2: alpha-D-Glucose 6-phosphate <=> D-Fructose 6-phosphate. Reaction R13199 (CAY62_00980), as in step 9 of module M00004.
Step 3: D-Fructose 6-phosphate <=> D-Fructose 1,6-bisphosphate. ATP + D-Fructose 6-phosphate <=> ADP + D-Fructose 1,6-bisphosphate (R00756, EC 2.7.1.11). Catalysed by 6-phosphofructokinase 1: CAY62_13340.
Step 4: D-Fructose 1,6-bisphosphate <=> Glycerone phosphate + D-Glyceraldehyde 3-phosphate. Reaction R01068 (CAY62_11835), as in step 7 of module M00003.
Step 5: Glycerone phosphate <=> D-Glyceraldehyde 3-phosphate. Reaction R01015 (CAY62_13335), as in step 6 of module M00003.
Step 6: D-Glyceraldehyde 3-phosphate <=> 3-Phospho-D-glyceroyl phosphate. Reaction R01061 (CAY62_09495), as in step 5 of module M00003.
Step 7: 3-Phospho-D-glyceroyl phosphate <=> 3-Phospho-D-glycerate. Reaction R01512 (CAY62_11840), as in step 4 of module M00003.
Step 8: 3-Phospho-D-glycerate <=> 2-Phospho-D-glycerate. Reaction R01518 (CAY62_13385), as in step 3 of module M00003.
Step 9: 2-Phospho-D-glycerate <=> Phosphoenolpyruvate. Reaction R00658 (CAY62_11635), as in step 2 of module M00003.
Step 10: Phosphoenolpyruvate <=> Pyruvate. ATP + Pyruvate <=> ADP + Phosphoenolpyruvate (R00200, EC 2.7.1.40). Catalysed by pyruvate kinase: CAY62_01335, CAY62_08115.

Pimeloyl-ACP biosynthesis, BioC-BioH pathway, malonyl-ACP => pimeloyl-ACP (module M00572, partly present):
Step 1: Malonyl-[acyl-carrier protein] <=> Malonyl-[acp] methyl ester. S-Adenosyl-L-methionine + Malonyl-[acyl-carrier protein] <=> S-Adenosyl-L-homocysteine + Malonyl-[acp] methyl ester (R09543, EC 2.1.1.197). Catalysed by malonyl-CoA O-methyltransferase: CAY62_05390.
Step 2: Malonyl-[acp] methyl ester <=> 3-Ketoglutaryl-[acp] methyl ester. Malonyl-[acp] methyl ester + Malonyl-[acyl-carrier protein] <=> 3-Ketoglutaryl-[acp] methyl ester + CO2 + Acyl-carrier protein (R10115, EC 2.3.1.179, 2.3.1.41). Catalysed by 3-oxoacyl-[acyl-carrier-protein] synthase I: CAY62_09800; 3-oxoacyl-[acyl-carrier-protein] synthase II: CAY62_08930.
Step 3: 3-Ketoglutaryl-[acp] methyl ester <=> 3-Hydroxyglutaryl-[acp] methyl ester. 3-Ketoglutaryl-[acp] methyl ester + NADPH + H+ <=> 3-Hydroxyglutaryl-[acp] methyl ester + NADP+ (R10116, EC 1.1.1.100). Catalysed by 3-oxoacyl-[acyl-carrier protein] reductase: fabG.
Step 4: 3-Hydroxyglutaryl-[acp] methyl ester <=> Enoylglutaryl-[acp] methyl ester. 3-Hydroxyglutaryl-[acp] methyl ester <=> Enoylglutaryl-[acp] methyl ester + H2O (R10117, EC 4.2.1.59). Catalysed by 3-hydroxyacyl-[acyl-carrier-protein] dehydratase: CAY62_11045.
Step 5: Enoylglutaryl-[acp] methyl ester <=> Glutaryl-[acp] methyl ester. Reaction R10118. No gene is listed for this step.
Step 6: Glutaryl-[acp] methyl ester <=> 3-Ketopimeloyl-[acp] methyl ester. Glutaryl-[acp] methyl ester + Malonyl-[acyl-carrier protein] <=> 3-Ketopimeloyl-[acp] methyl ester + CO2 + Acyl-carrier protein (R10119, EC 2.3.1.179, 2.3.1.41). Catalysed by 3-oxoacyl-[acyl-carrier-protein] synthase I: CAY62_09800; 3-oxoacyl-[acyl-carrier-protein] synthase II: CAY62_08930.
Step 7: 3-Ketopimeloyl-[acp] methyl ester <=> 3-Hydroxypimeloyl-[acp] methyl ester. 3-Ketopimeloyl-[acp] methyl ester + NADPH + H+ <=> 3-Hydroxypimeloyl-[acp] methyl ester + NADP+ (R10120, EC 1.1.1.100). Catalysed by 3-oxoacyl-[acyl-carrier protein] reductase: fabG.
Step 8: 3-Hydroxypimeloyl-[acp] methyl ester <=> Enoylpimeloyl-[acp] methyl ester. 3-Hydroxypimeloyl-[acp] methyl ester <=> Enoylpimeloyl-[acp] methyl ester + H2O (R10121, EC 4.2.1.59). Catalysed by 3-hydroxyacyl-[acyl-carrier-protein] dehydratase: CAY62_11045.
Step 9: Enoylpimeloyl-[acp] methyl ester <=> Pimeloyl-[acyl-carrier protein] methyl ester. Reaction R10122. No gene is listed for this step.
Step 10: Pimeloyl-[acyl-carrier protein] methyl ester <=> Pimeloyl-[acyl-carrier protein]. Pimeloyl-[acyl-carrier protein] methyl ester + H2O <=> Pimeloyl-[acyl-carrier protein] + Methanol (R09725, EC 3.1.1.85). Catalysed by pimeloyl-[acyl-carrier protein] methyl ester esterase: CAY62_13595.

PreQ1 biosynthesis, GTP => 7-Aminomethyl-7-deazaguanine (module M00988, partly present):
Step 1: GTP <=> Formamidopyrimidine nucleoside triphosphate. Reaction R00428 (CAY62_07280), as in step 1 of module M00126.
Step 2: Formamidopyrimidine nucleoside triphosphate <=> 2,5-Diaminopyrimidine nucleoside triphosphate. Reaction R05046 (CAY62_07280), as in step 2 of module M00126.
Step 3: 2,5-Diaminopyrimidine nucleoside triphosphate <=> 2,5-Diamino-6-(5'-triphosphoryl-3',4'-trihydroxy-2'-oxopentyl)-amino-4-oxopyrimidine. Reaction R05048 (CAY62_07280), as in step 3 of module M00126.
Step 4: 2,5-Diamino-6-(5'-triphosphoryl-3',4'-trihydroxy-2'-oxopentyl)-amino-4-oxopyrimidine <=> 7,8-Dihydroneopterin 3'-triphosphate. Reaction R04639 (CAY62_07280), as in step 4 of module M00126.
Step 5: 7,8-Dihydroneopterin 3'-triphosphate <=> 6-Carboxy-5,6,7,8-tetrahydropterin. Reaction R09959. No gene is listed for this step.
Step 6: 6-Carboxy-5,6,7,8-tetrahydropterin <=> 7-Carboxy-7-carbaguanine. 6-Carboxy-5,6,7,8-tetrahydropterin <=> 7-Carboxy-7-carbaguanine + Ammonia (R10002, EC 4.3.99.3). Catalysed by 7-carboxy-7-deazaguanine synthase: CAY62_05335.
Step 7: 7-Carboxy-7-carbaguanine <=> 7-Cyano-7-carbaguanine. 2 ATP + Ammonia + 7-Carboxy-7-carbaguanine <=> 2 AMP + 2 Diphosphate + 7-Cyano-7-carbaguanine (R09978, EC 6.3.4.20). Catalysed by 7-cyano-7-deazaguanine synthase: CAY62_03775.
Step 8: 7-Cyano-7-carbaguanine <=> 7-Aminomethyl-7-carbaguanine. 7-Aminomethyl-7-carbaguanine + 2 NADP+ <=> 7-Cyano-7-carbaguanine + 2 NADPH + 2 H+ (R07605, EC 1.7.1.13). Catalysed by 7-cyano-7-deazaguanine reductase: CAY62_11185.

Formaldehyde assimilation, serine pathway (module M00346, partly present):
Step 1: Glycine <=> L-Serine. Reaction R00945 (glyA), as in step 1 of module M00140.
Step 2: L-Serine <=> Hydroxypyruvate. L-Serine + Glyoxylate <=> Hydroxypyruvate + Glycine (R00588, EC 2.6.1.45). Catalysed by alanine-glyoxylate transaminase / serine-glyoxylate transaminase / serine-pyruvate transaminase: CAY62_12690.
Step 3: Hydroxypyruvate <=> D-Glycerate. Reaction R01388. No gene is listed for this step.
Step 4: D-Glycerate <=> 2-Phospho-D-glycerate. D-Glycerate + ATP <=> 2-Phospho-D-glycerate + ADP (R08572, EC 2.7.1.165). Catalysed by glycerate 2-kinase: CAY62_12170.
